One subsystem of Bacillus_thermoamylovorans (opencobra/cobratoolbox), a genome-scale metabolic model of Caldibacillus thermoamylovorans: 11 reactions and 13 genes.

1. adenylsuccinate lyase, EC 4.3.2.2
   N6-(1,2-Dicarboxyethyl)-AMP <=> AMP + Fumarate  (cytosol)
   Genes: g.239847.CDS.434 or g.239847.CDS.434

2. adenylosuccinate lyase, EC 4.3.2.2
   (S)-2-[5-Amino-1-(5-phospho-D-ribosyl)imidazole-4-carboxamido]succinate <=> Fumarate + 5-Amino-1-(5-Phospho-D-ribosyl)imidazole-4-carboxamide  (cytosol)
   Genes: g.239847.CDS.434 or g.239847.CDS.434

3. phosphoribosylaminoimidazolecarboxamide formyltransferase, EC 2.1.2.3
   5-Amino-1-(5-Phospho-D-ribosyl)imidazole-4-carboxamide + 10-Formyltetrahydrofolate <=> 5-Formamido-1-(5-phospho-D-ribosyl)imidazole-4-carboxamide + 5,6,7,8-Tetrahydrofolate  (cytosol)
   Genes: g.239847.CDS.928 and g.239847.CDS.928

4. IMP cyclohydrolase, EC 2.1.2.3, 3.5.4.10
   H2O + IMP <=> 5-Formamido-1-(5-phospho-D-ribosyl)imidazole-4-carboxamide  (cytosol)
   Genes: g.239847.CDS.928 and g.239847.CDS.928

5. glutamine phosphoribosyldiphosphate amidotransferase, EC 2.4.2.14
   H2O + L-glutamine + 5-Phospho-alpha-D-ribose 1-diphosphate => L-glutamate(1-) + Diphosphate + 5-Phospho-beta-D-ribosylamine  (cytosol)
   Genes: g.239847.CDS.251 or g.239847.CDS.508

6. phosphoribosylglycinamide synthetase
   ATP + Glycine + 5-Phospho-beta-D-ribosylamine => H+ + ADP + phosphate + N1-(5-Phospho-D-ribosyl)glycinamide  (cytosol)
   Genes: g.239847.CDS.901

7. phosphoribosylglycinamide formyltransferase, irreversible
   10-Formyltetrahydrofolate + N1-(5-Phospho-D-ribosyl)glycinamide => H+ + 5,6,7,8-Tetrahydrofolate + N2-Formyl-N1-(5-phospho-D-ribosyl)glycinamide  (cytosol)
   Genes: g.239847.CDS.807 or g.239847.CDS.807

8. phosphoribosylformylglycinamidine synthase, EC 6.3.5.3
   H2O + ATP + L-glutamine + N2-Formyl-N1-(5-phospho-D-ribosyl)glycinamide => H+ + L-glutamate(1-) + ADP + phosphate + 2-(Formamido)-N1-(5-phospho-D-ribosyl)acetamidine  (cytosol)
   Genes: g.239847.CDS.432 and g.239847.CDS.814 and g.239847.CDS.885

9. phosphoribosylaminoimidazole synthase, EC 6.3.3.1
   ATP + 2-(Formamido)-N1-(5-phospho-D-ribosyl)acetamidine => 2 H+ + ADP + phosphate + 5-amino-1-(5-phospho-D-ribosyl)imidazole  (cytosol)
   Genes: g.239847.CDS.153 or g.239847.CDS.153

10. Phosphoribosylaminoimidazole carboxylase
   ATP + 5-amino-1-(5-phospho-D-ribosyl)imidazole + Bicarbonate => H+ + ADP + phosphate + 5-amino-1-(5-phospho-D-ribosyl)imidazole-4-carboxylate  (cytosol)
   Genes: g.239847.CDS.228 and g.239847.CDS.67

11. phosphoribosylaminoimidazolesuccinocarboxamide synthase, EC 6.3.2.6
   ATP + 5-amino-1-(5-phospho-D-ribosyl)imidazole-4-carboxylate + L-aspartate(1-) => H+ + ADP + phosphate + (S)-2-[5-Amino-1-(5-phospho-D-ribosyl)imidazole-4-carboxamido]succinate  (cytosol)
   Genes: g.239847.CDS.317 or g.239847.CDS.153

Genes: g.239847.CDS.434, g.239847.CDS.928, g.239847.CDS.228, g.239847.CDS.67, g.239847.CDS.807, g.239847.CDS.251, g.239847.CDS.508, g.239847.CDS.901, g.239847.CDS.153, g.239847.CDS.317, g.239847.CDS.432, g.239847.CDS.814, g.239847.CDS.885

Subsystem: Purine synthesis